# Biosynthesis of siderophore group nonribosomal peptides - Acinetobacter sp. DUT-2
KEGG pathway acw01053
Organism: Acinetobacter sp. DUT-2 (Prokaryotes > Bacteria > other Gammaproteobacteria > Acinetobacter)
Projected from a reference pathway through KEGG orthologs, so not all of it need apply to this organism.
Only part of this genome's gene assignments is listed here.
Class: Metabolism > Metabolism of terpenoids and polyketides

Reactions:
* Chorismate <=> Isochorismate (R01717, EC 5.4.4.2). Catalysed by isochorismate synthase: A0J50_05205.
* Isochorismate => (2S,3S)-2,3-Dihydro-2,3-dihydroxybenzoate. Isochorismate + H2O <=> (2S,3S)-2,3-Dihydro-2,3-dihydroxybenzoate + Pyruvate (R03037, EC 3.3.2.1). Catalysed by bifunctional isochorismate lyase / aryl carrier protein: A0J50_05175, A0J50_08785.
* (2S,3S)-2,3-Dihydro-2,3-dihydroxybenzoate => 2,3-Dihydroxybenzoate. (2S,3S)-2,3-Dihydro-2,3-dihydroxybenzoate + NAD+ <=> 2,3-Dihydroxybenzoate + NADH + H+ (R01505, EC 1.3.1.28). Catalysed by 2,3-dihydro-2,3-dihydroxybenzoate dehydrogenase: A0J50_08790.
* 2,3-Dihydroxybenzoate => Enterochelin. 6 ATP + 3 2,3-Dihydroxybenzoate + 3 L-Serine <=> Enterochelin + 6 AMP + 6 Diphosphate (R07644, EC 6.3.2.14). Catalysed by bifunctional isochorismate lyase / aryl carrier protein: A0J50_05175, A0J50_08785; enterobactin synthetase component D / holo-[acyl-carrier protein] synthase: A0J50_05200.
